Metabolic pathways - Rhodanobacter denitrificans (part 2 of 7)
KEGG pathway rhd01100
Organism: Rhodanobacter denitrificans (Prokaryotes > Bacteria > other Gammaproteobacteria > Rhodanobacter)
Projected from a reference pathway through KEGG orthologs, so not all of it need apply to this organism.

[Valine/isoleucine biosynthesis, pyruvate => valine / 2-oxobutanoate => isoleucine (module M00019, complete in this genome)]
2) (S)-2-Acetolactate <=> 3-Hydroxy-3-methyl-2-oxobutanoic acid (R05071, EC 1.1.1.86). Catalysed by ketol-acid reductoisomerase: R2APBS1_3657.
3) 3-Hydroxy-3-methyl-2-oxobutanoic acid => (R)-2,3-Dihydroxy-3-methylbutanoate. (R)-2,3-Dihydroxy-3-methylbutanoate + NADP+ <=> 3-Hydroxy-3-methyl-2-oxobutanoic acid + NADPH + H+ (R04440, EC 1.1.1.86). Catalysed by ketol-acid reductoisomerase: R2APBS1_3657.
  Alternative to steps 2-3: (S)-2-Acetolactate => (R)-2,3-Dihydroxy-3-methylbutanoate. (R)-2,3-Dihydroxy-3-methylbutanoate + NADP+ <=> (S)-2-Acetolactate + NADPH + H+ (R04439, EC 1.1.1.86). Catalysed by ketol-acid reductoisomerase: R2APBS1_3657.
4) (R)-2,3-Dihydroxy-3-methylbutanoate <=> 3-Methyl-2-oxobutanoic acid. (R)-2,3-Dihydroxy-3-methylbutanoate <=> 3-Methyl-2-oxobutanoic acid + H2O (R04441, EC 4.2.1.9). Catalysed by dihydroxy-acid dehydratase: R2APBS1_3656.
5) 3-Methyl-2-oxobutanoic acid <=> L-Valine. L-Valine + 2-Oxoglutarate <=> 3-Methyl-2-oxobutanoic acid + L-Glutamate (R01214, EC 2.6.1.42). Catalysed by branched-chain amino acid aminotransferase: R2APBS1_3305, R2APBS1_3652.
6) New starting compound: 2-Oxobutanoate <=> (S)-2-Aceto-2-hydroxybutanoate. Pyruvate + 2-Oxobutanoate <=> (S)-2-Aceto-2-hydroxybutanoate + CO2 (R08648, EC 2.2.1.6). Catalysed by acetolactate synthase I/II/III large subunit: R2APBS1_3658; acetolactate synthase I/III small subunit: R2APBS1_3659.
7) (S)-2-Aceto-2-hydroxybutanoate <=> (R)-3-Hydroxy-3-methyl-2-oxopentanoate (R05069, EC 1.1.1.86). Catalysed by ketol-acid reductoisomerase: R2APBS1_3657.
8) (R)-3-Hydroxy-3-methyl-2-oxopentanoate => (R)-2,3-Dihydroxy-3-methylpentanoate. (R)-2,3-Dihydroxy-3-methylpentanoate + NADP+ <=> (R)-3-Hydroxy-3-methyl-2-oxopentanoate + NADPH + H+ (R05068, EC 1.1.1.86). Catalysed by ketol-acid reductoisomerase: R2APBS1_3657.
9) (R)-2,3-Dihydroxy-3-methylpentanoate <=> (S)-3-Methyl-2-oxopentanoic acid. (R)-2,3-Dihydroxy-3-methylpentanoate <=> (S)-3-Methyl-2-oxopentanoic acid + H2O (R05070, EC 4.2.1.9). Catalysed by dihydroxy-acid dehydratase: R2APBS1_3656.
10) (S)-3-Methyl-2-oxopentanoic acid <=> L-Isoleucine. L-Isoleucine + 2-Oxoglutarate <=> (S)-3-Methyl-2-oxopentanoic acid + L-Glutamate (R02199, EC 2.6.1.42). Catalysed by branched-chain amino acid aminotransferase: R2APBS1_3305, R2APBS1_3652.

[Histidine biosynthesis, PRPP => histidine (module M00026, complete in this genome)]
1) 5-Phospho-alpha-D-ribose 1-diphosphate <=> 1-(5-Phospho-D-ribosyl)-ATP. 1-(5-Phospho-D-ribosyl)-ATP + Diphosphate <=> ATP + 5-Phospho-alpha-D-ribose 1-diphosphate (R01071, EC 2.4.2.17). Catalysed by ATP phosphoribosyltransferase: R2APBS1_1364.
2) 1-(5-Phospho-D-ribosyl)-ATP <=> Phosphoribosyl-AMP. 1-(5-Phospho-D-ribosyl)-ATP + H2O <=> Phosphoribosyl-AMP + Diphosphate (R04035, EC 3.6.1.31). Catalysed by phosphoribosyl-AMP cyclohydrolase / phosphoribosyl-ATP pyrophosphohydrolase: R2APBS1_1371.
3) Phosphoribosyl-AMP <=> 5-(5-Phospho-D-ribosylaminoformimino)-1-(5-phosphoribosyl)-imidazole-4-carboxamide. Phosphoribosyl-AMP + H2O <=> 5-(5-Phospho-D-ribosylaminoformimino)-1-(5-phosphoribosyl)-imidazole-4-carboxamide (R04037, EC 3.5.4.19). Catalysed by phosphoribosyl-AMP cyclohydrolase / phosphoribosyl-ATP pyrophosphohydrolase: R2APBS1_1371.
4) 5-(5-Phospho-D-ribosylaminoformimino)-1-(5-phosphoribosyl)-imidazole-4-carboxamide <=> N-(5'-Phospho-D-1'-ribulosylformimino)-5-amino-1-(5''-phospho-D-ribosyl)-4-imidazolecarboxamide (R04640, EC 5.3.1.16). Catalysed by phosphoribosylformimino-5-aminoimidazole carboxamide ribotide isomerase: R2APBS1_1369.
5) N-(5'-Phospho-D-1'-ribulosylformimino)-5-amino-1-(5''-phospho-D-ribosyl)-4-imidazolecarboxamide <=> D-erythro-1-(Imidazol-4-yl)glycerol 3-phosphate. N-(5'-Phospho-D-1'-ribulosylformimino)-5-amino-1-(5''-phospho-D-ribosyl)-4-imidazolecarboxamide + L-Glutamine <=> D-erythro-1-(Imidazol-4-yl)glycerol 3-phosphate + 1-(5'-Phosphoribosyl)-5-amino-4-imidazolecarboxamide + L-Glutamate (R04558, EC 4.3.2.10). Catalysed by imidazole glycerol-phosphate synthase subunit HisF: R2APBS1_1370; imidazole glycerol-phosphate synthase subunit HisH: R2APBS1_1368.
6) D-erythro-1-(Imidazol-4-yl)glycerol 3-phosphate <=> 3-(Imidazol-4-yl)-2-oxopropyl phosphate. D-erythro-1-(Imidazol-4-yl)glycerol 3-phosphate <=> 3-(Imidazol-4-yl)-2-oxopropyl phosphate + H2O (R03457, EC 4.2.1.19). Catalysed by imidazoleglycerol-phosphate dehydratase / histidinol-phosphatase: R2APBS1_1367.
7) 3-(Imidazol-4-yl)-2-oxopropyl phosphate <=> L-Histidinol phosphate. L-Histidinol phosphate + 2-Oxoglutarate <=> 3-(Imidazol-4-yl)-2-oxopropyl phosphate + L-Glutamate (R03243, EC 2.6.1.9). Catalysed by histidinol-phosphate aminotransferase: R2APBS1_1366.
8) L-Histidinol phosphate <=> L-Histidinol. L-Histidinol phosphate + H2O <=> L-Histidinol + Orthophosphate (R03013, EC 3.1.3.15). Catalysed by imidazoleglycerol-phosphate dehydratase / histidinol-phosphatase: R2APBS1_1367; histidinol-phosphatase: R2APBS1_0871.
9) L-Histidinol <=> L-Histidinal. L-Histidinol + NAD+ <=> L-Histidinal + NADH + H+ (R03012, EC 1.1.1.23). Catalysed by histidinol dehydrogenase: R2APBS1_1365.
10) L-Histidinal <=> L-Histidine. L-Histidinal + H2O + NAD+ <=> L-Histidine + NADH + H+ (R01163, EC 1.1.1.23). Catalysed by histidinol dehydrogenase: R2APBS1_1365.

[Glycolysis (Embden-Meyerhof pathway), glucose => pyruvate (module M00001, complete in this genome)]
1) alpha-D-Glucose <=> alpha-D-Glucose 6-phosphate. ATP + alpha-D-Glucose <=> ADP + alpha-D-Glucose 6-phosphate (R01786, EC 2.7.1.2). Catalysed by glucokinase: R2APBS1_0166, R2APBS1_3541.
2) alpha-D-Glucose 6-phosphate <=> D-Fructose 6-phosphate. Reaction R13199 (R2APBS1_3909), as in step 9 of module M00004.
3) D-Fructose 6-phosphate <=> D-Fructose 1,6-bisphosphate. ATP + D-Fructose 6-phosphate <=> ADP + D-Fructose 1,6-bisphosphate (R00756, EC 2.7.1.11). Catalysed by ATP-dependent phosphofructokinase / diphosphate-dependent phosphofructokinase: R2APBS1_0376.
4) D-Fructose 1,6-bisphosphate <=> Glycerone phosphate + D-Glyceraldehyde 3-phosphate (R01068, EC 4.1.2.13). Catalysed by fructose-bisphosphate aldolase, class I: R2APBS1_0553.
5) Glycerone phosphate <=> D-Glyceraldehyde 3-phosphate. D-Glyceraldehyde 3-phosphate <=> Glycerone phosphate (R01015, EC 5.3.1.1). Catalysed by triosephosphate isomerase (TIM): R2APBS1_2129.
6) D-Glyceraldehyde 3-phosphate <=> 3-Phospho-D-glyceroyl phosphate. D-Glyceraldehyde 3-phosphate + Orthophosphate + NAD+ <=> 3-Phospho-D-glyceroyl phosphate + NADH + H+ (R01061, EC 1.2.1.12). Catalysed by glyceraldehyde 3-phosphate dehydrogenase (phosphorylating): R2APBS1_0549.
7) 3-Phospho-D-glyceroyl phosphate <=> 3-Phospho-D-glycerate. ATP + 3-Phospho-D-glycerate <=> ADP + 3-Phospho-D-glyceroyl phosphate (R01512, EC 2.7.2.3). Catalysed by phosphoglycerate kinase: R2APBS1_0559.
8) 3-Phospho-D-glycerate <=> 2-Phospho-D-glycerate. 2-Phospho-D-glycerate <=> 3-Phospho-D-glycerate (R01518, EC 5.4.2.11). Catalysed by 2,3-bisphosphoglycerate-dependent phosphoglycerate mutase: R2APBS1_3753.
9) 2-Phospho-D-glycerate <=> Phosphoenolpyruvate. 2-Phospho-D-glycerate <=> Phosphoenolpyruvate + H2O (R00658, EC 4.2.1.11). Catalysed by enolase 1/2/3: R2APBS1_2290.
10) Phosphoenolpyruvate <=> Pyruvate. ATP + Pyruvate <=> ADP + Phosphoenolpyruvate (R00200, EC 2.7.1.40). Catalysed by pyruvate kinase: R2APBS1_0551.

[Lysine biosynthesis, succinyl-DAP pathway, aspartate => lysine (module M00016, complete in this genome)]
1) L-Aspartate <=> 4-Phospho-L-aspartate. ATP + L-Aspartate <=> ADP + 4-Phospho-L-aspartate (R00480, EC 2.7.2.4). Catalysed by bifunctional diaminopimelate decarboxylase / aspartate kinase: R2APBS1_3192.
2) 4-Phospho-L-aspartate <=> L-Aspartate 4-semialdehyde. L-Aspartate 4-semialdehyde + Orthophosphate + NADP+ <=> 4-Phospho-L-aspartate + NADPH + H+ (R02291, EC 1.2.1.11). Catalysed by aspartate-semialdehyde dehydrogenase: R2APBS1_1343.
3) L-Aspartate 4-semialdehyde <=> (2S,4S)-4-Hydroxy-2,3,4,5-tetrahydrodipicolinate. L-Aspartate 4-semialdehyde + Pyruvate <=> (2S,4S)-4-Hydroxy-2,3,4,5-tetrahydrodipicolinate + H2O (R10147, EC 4.3.3.7). Catalysed by 4-hydroxy-tetrahydrodipicolinate synthase: R2APBS1_2598.
4) (2S,4S)-4-Hydroxy-2,3,4,5-tetrahydrodipicolinate <=> 2,3,4,5-Tetrahydrodipicolinate. 2,3,4,5-Tetrahydrodipicolinate + NAD+ + H2O <=> (2S,4S)-4-Hydroxy-2,3,4,5-tetrahydrodipicolinate + NADH + H+ (R04198, EC 1.17.1.8). Catalysed by 4-hydroxy-tetrahydrodipicolinate reductase: R2APBS1_1821, R2APBS1_3453. Alternatively: 2,3,4,5-Tetrahydrodipicolinate + NADP+ + H2O <=> (2S,4S)-4-Hydroxy-2,3,4,5-tetrahydrodipicolinate + NADPH + H+ (R04199, EC 1.17.1.8). Catalysed by 4-hydroxy-tetrahydrodipicolinate reductase: R2APBS1_1821, R2APBS1_3453.
5) 2,3,4,5-Tetrahydrodipicolinate <=> N-Succinyl-2-L-amino-6-oxoheptanedioate. Succinyl-CoA + 2,3,4,5-Tetrahydrodipicolinate + H2O <=> CoA + N-Succinyl-2-L-amino-6-oxoheptanedioate (R04365, EC 2.3.1.117). Catalysed by 2,3,4,5-tetrahydropyridine-2,6-dicarboxylate N-succinyltransferase: R2APBS1_2780.
6) N-Succinyl-2-L-amino-6-oxoheptanedioate <=> N-Succinyl-LL-2,6-diaminoheptanedioate. N-Succinyl-LL-2,6-diaminoheptanedioate + 2-Oxoglutarate <=> N-Succinyl-2-L-amino-6-oxoheptanedioate + L-Glutamate (R04475, EC 2.6.1.17). Catalysed by acetylornithine/N-succinyldiaminopimelate aminotransferase: R2APBS1_0382.
7) N-Succinyl-LL-2,6-diaminoheptanedioate <=> LL-2,6-Diaminoheptanedioate. N-Succinyl-LL-2,6-diaminoheptanedioate + H2O <=> Succinate + LL-2,6-Diaminoheptanedioate (R02734, EC 3.5.1.18). Catalysed by succinyl-diaminopimelate desuccinylase: R2APBS1_2777.
8) LL-2,6-Diaminoheptanedioate <=> meso-2,6-Diaminoheptanedioate (R02735, EC 5.1.1.7). Catalysed by diaminopimelate epimerase: R2APBS1_3951.
9) meso-2,6-Diaminoheptanedioate <=> L-Lysine. meso-2,6-Diaminoheptanedioate <=> L-Lysine + CO2 (R00451, EC 4.1.1.20). Catalysed by diaminopimelate decarboxylase: R2APBS1_3412; bifunctional diaminopimelate decarboxylase / aspartate kinase: R2APBS1_3192.

[Riboflavin biosynthesis, plants and bacteria, GTP => riboflavin/FMN/FAD (module M00125, complete in this genome)]
1) GTP <=> 2,5-Diamino-6-(5-phospho-D-ribosylamino)pyrimidin-4(3H)-one. GTP + 4 H2O <=> Formate + 2,5-Diamino-6-(5-phospho-D-ribosylamino)pyrimidin-4(3H)-one + 2 Orthophosphate (R00425, EC 3.5.4.25). Catalysed by 3,4-dihydroxy 2-butanone 4-phosphate synthase / GTP cyclohydrolase II: R2APBS1_0777.
2) 2,5-Diamino-6-(5-phospho-D-ribosylamino)pyrimidin-4(3H)-one <=> 5-Amino-6-(5'-phosphoribosylamino)uracil. 2,5-Diamino-6-(5-phospho-D-ribosylamino)pyrimidin-4(3H)-one + H2O <=> 5-Amino-6-(5'-phosphoribosylamino)uracil + Ammonia (R03459, EC 3.5.4.26). Catalysed by diaminohydroxyphosphoribosylaminopyrimidine deaminase / 5-amino-6-(5-phosphoribosylamino)uracil reductase: R2APBS1_0773.
3) 5-Amino-6-(5'-phosphoribosylamino)uracil <=> 5-Amino-6-(5'-phospho-D-ribitylamino)uracil. 5-Amino-6-(5'-phospho-D-ribitylamino)uracil + NADP+ <=> 5-Amino-6-(5'-phosphoribosylamino)uracil + NADPH + H+ (R03458, EC 1.1.1.193). Catalysed by diaminohydroxyphosphoribosylaminopyrimidine deaminase / 5-amino-6-(5-phosphoribosylamino)uracil reductase: R2APBS1_0773.
4) 5-Amino-6-(5'-phospho-D-ribitylamino)uracil <=> 5-Amino-6-(1-D-ribitylamino)uracil. 5-Amino-6-(5'-phospho-D-ribitylamino)uracil + H2O <=> 5-Amino-6-(1-D-ribitylamino)uracil + Orthophosphate (R07280, EC 3.1.3.104). Catalysed by FMN hydrolase / 5-amino-6-(5-phospho-D-ribitylamino)uracil phosphatase: R2APBS1_0412.
5) New starting compound: D-Ribulose 5-phosphate <=> L-3,4-Dihydroxybutan-2-one 4-phosphate. D-Ribulose 5-phosphate <=> L-3,4-Dihydroxybutan-2-one 4-phosphate + Formate (R07281, EC 4.1.99.12). Catalysed by 3,4-dihydroxy 2-butanone 4-phosphate synthase / GTP cyclohydrolase II: R2APBS1_0777.
6) 5-Amino-6-(1-D-ribitylamino)uracil + L-3,4-Dihydroxybutan-2-one 4-phosphate <=> 6,7-Dimethyl-8-(D-ribityl)lumazine. 5-Amino-6-(1-D-ribitylamino)uracil + L-3,4-Dihydroxybutan-2-one 4-phosphate <=> 6,7-Dimethyl-8-(D-ribityl)lumazine + 2 H2O + Orthophosphate (R04457, EC 2.5.1.78). Catalysed by 6,7-dimethyl-8-ribityllumazine synthase: R2APBS1_0779.
7) 6,7-Dimethyl-8-(D-ribityl)lumazine <=> Riboflavin. 2 6,7-Dimethyl-8-(D-ribityl)lumazine <=> Riboflavin + 5-Amino-6-(1-D-ribitylamino)uracil (R00066, EC 2.5.1.9). Catalysed by riboflavin synthase: R2APBS1_0776.
8) Riboflavin <=> FMN. ATP + Riboflavin <=> ADP + FMN (R00549, EC 2.7.1.26). Catalysed by riboflavin kinase / FMN adenylyltransferase: R2APBS1_1237.
9) FMN <=> FAD. ATP + FMN <=> Diphosphate + FAD (R00161, EC 2.7.7.2). Catalysed by riboflavin kinase / FMN adenylyltransferase: R2APBS1_1237.

[Methionine salvage pathway (module M00034, complete in this genome)]
1) L-Methionine <=> S-Adenosyl-L-methionine. Orthophosphate + Diphosphate + S-Adenosyl-L-methionine <=> ATP + L-Methionine + H2O (R00177, EC 2.5.1.6). Catalysed by S-adenosylmethionine synthetase: R2APBS1_3289.
2) S-Adenosyl-L-methionine <=> S-Adenosylmethioninamine. S-Adenosyl-L-methionine + H+ <=> S-Adenosylmethioninamine + CO2 (R00178, EC 4.1.1.50). Catalysed by S-adenosylmethionine decarboxylase: R2APBS1_1692, R2APBS1_3391.
3) S-Adenosylmethioninamine <=> 5'-Methylthioadenosine. S-Adenosylmethioninamine + Putrescine <=> 5'-Methylthioadenosine + Spermidine (R01920, EC 2.5.1.16). Catalysed by spermidine synthase: R2APBS1_3860.
4) 5'-Methylthioadenosine <=> 5-Methylthio-D-ribose. Reaction R01401. No gene is listed for this step.
5) 5-Methylthio-D-ribose <=> S-Methyl-5-thio-D-ribose 1-phosphate. Reaction R04143. No gene is listed for this step.
  Alternative to steps 4-5: 5'-Methylthioadenosine <=> S-Methyl-5-thio-D-ribose 1-phosphate. 5'-Methylthioadenosine + Orthophosphate <=> Adenine + S-Methyl-5-thio-D-ribose 1-phosphate (R01402, EC 2.4.2.28). Catalysed by purine-nucleoside/S-methyl-5'-thioadenosine phosphorylase / adenosine deaminase: R2APBS1_0702.
6) S-Methyl-5-thio-D-ribose 1-phosphate <=> S-Methyl-5-thio-D-ribulose 1-phosphate (R04420, EC 5.3.1.23). Catalysed by methylthioribose-1-phosphate isomerase: R2APBS1_1483.
7) S-Methyl-5-thio-D-ribulose 1-phosphate <=> 2,3-Diketo-5-methylthiopentyl-1-phosphate. S-Methyl-5-thio-D-ribulose 1-phosphate <=> 2,3-Diketo-5-methylthiopentyl-1-phosphate + H2O (R07392, EC 4.2.1.109). Catalysed by methylthioribulose-1-phosphate dehydratase: R2APBS1_1377.
8) 2,3-Diketo-5-methylthiopentyl-1-phosphate <=> 2-Hydroxy-3-keto-5-methylthiopentenyl-1-phosphate. Reaction R07393. No gene is listed for this step.
9) 2-Hydroxy-3-keto-5-methylthiopentenyl-1-phosphate <=> 1,2-Dihydroxy-5-(methylthio)pent-1-en-3-one. Reaction R07394. No gene is listed for this step.
  Alternative to steps 8-9: 2,3-Diketo-5-methylthiopentyl-1-phosphate <=> 1,2-Dihydroxy-5-(methylthio)pent-1-en-3-one. 2,3-Diketo-5-methylthiopentyl-1-phosphate + H2O <=> 1,2-Dihydroxy-5-(methylthio)pent-1-en-3-one + Orthophosphate (R07395, EC 3.1.3.77). Catalysed by enolase-phosphatase E1: R2APBS1_1375.
10) 1,2-Dihydroxy-5-(methylthio)pent-1-en-3-one <=> 4-Methylthio-2-oxobutanoic acid. 1,2-Dihydroxy-5-(methylthio)pent-1-en-3-one + Oxygen <=> 4-Methylthio-2-oxobutanoic acid + Formate (R07364, EC 1.13.11.54). Catalysed by 1,2-dihydroxy-3-keto-5-methylthiopentene dioxygenase: R2APBS1_1376.
11) 4-Methylthio-2-oxobutanoic acid <=> L-Methionine. 4-Methylthio-2-oxobutanoic acid + L-Glutamate <=> L-Methionine + 2-Oxoglutarate (R07396, EC 2.6.1.57). Catalysed by aromatic-amino-acid transaminase: R2APBS1_3581.

[Leucine degradation, leucine => acetoacetate + acetyl-CoA (module M00036, complete in this genome)]
1) L-Leucine <=> 4-Methyl-2-oxopentanoate. L-Leucine + 2-Oxoglutarate <=> 4-Methyl-2-oxopentanoate + L-Glutamate (R01090, EC 2.6.1.42). Catalysed by branched-chain amino acid aminotransferase: R2APBS1_3305, R2APBS1_3652.
2) 4-Methyl-2-oxopentanoate + Enzyme N6-(lipoyl)lysine => [Dihydrolipoyllysine-residue (2-methylpropanoyl)transferase] S-(3-methylbutanoyl)dihydrolipoyllysine. 4-Methyl-2-oxopentanoate + Thiamin diphosphate <=> 3-Methyl-1-hydroxybutyl-ThPP + CO2 (R07601, EC 1.2.4.4). Catalysed by 2-oxoisovalerate dehydrogenase E1 component subunit alpha: R2APBS1_0531; 2-oxoisovalerate dehydrogenase E1 component subunit beta: R2APBS1_0530; 2-oxoisovalerate dehydrogenase E1 component: R2APBS1_1276. Then: 3-Methyl-1-hydroxybutyl-ThPP + Enzyme N6-(lipoyl)lysine <=> [Dihydrolipoyllysine-residue (2-methylpropanoyl)transferase] S-(3-methylbutanoyl)dihydrolipoyllysine + Thiamin diphosphate (R07602, EC 1.2.4.4). Catalysed by 2-oxoisovalerate dehydrogenase E1 component subunit alpha: R2APBS1_0531; 2-oxoisovalerate dehydrogenase E1 component subunit beta: R2APBS1_0530; 2-oxoisovalerate dehydrogenase E1 component: R2APBS1_1276.
3) [Dihydrolipoyllysine-residue (2-methylpropanoyl)transferase] S-(3-methylbutanoyl)dihydrolipoyllysine <=> 3-Methylbutanoyl-CoA + Enzyme N6-(dihydrolipoyl)lysine. 3-Methylbutanoyl-CoA + Enzyme N6-(dihydrolipoyl)lysine <=> CoA + [Dihydrolipoyllysine-residue (2-methylpropanoyl)transferase] S-(3-methylbutanoyl)dihydrolipoyllysine (R04097, EC 2.3.1.168). Catalysed by 2-oxoisovalerate dehydrogenase E2 component (dihydrolipoyl transacylase): R2APBS1_0529.
4) Enzyme N6-(dihydrolipoyl)lysine <=> Enzyme N6-(lipoyl)lysine. Reaction R07618 (R2APBS1_1493, R2APBS1_3454), as in step 6 of module M00009.
5) From the product of step 3: 3-Methylbutanoyl-CoA <=> 3-Methylcrotonyl-CoA. 3-Methylbutanoyl-CoA + FAD <=> 3-Methylcrotonyl-CoA + FADH2 (R04095, EC 1.3.8.4). Catalysed by isovaleryl-CoA dehydrogenase: R2APBS1_2561.
6) 3-Methylcrotonyl-CoA <=> 3-Methylglutaconyl-CoA. ATP + 3-Methylcrotonyl-CoA + HCO3- <=> ADP + Orthophosphate + 3-Methylglutaconyl-CoA (R04138, EC 6.4.1.4). Catalysed by 3-methylcrotonyl-CoA carboxylase alpha subunit: R2APBS1_1230; 3-methylcrotonyl-CoA carboxylase beta subunit: R2APBS1_2565.
7) 3-Methylglutaconyl-CoA <=> (S)-3-Hydroxy-3-methylglutaryl-CoA. (S)-3-Hydroxy-3-methylglutaryl-CoA <=> 3-Methylglutaconyl-CoA + H2O (R02085, EC 4.2.1.18). Catalysed by methylglutaconyl-CoA hydratase: R2APBS1_1231.
8) (S)-3-Hydroxy-3-methylglutaryl-CoA <=> Acetoacetate. (S)-3-Hydroxy-3-methylglutaryl-CoA <=> Acetyl-CoA + Acetoacetate (R01360, EC 4.1.3.4). Catalysed by hydroxymethylglutaryl-CoA lyase: R2APBS1_1229.

[Gluconeogenesis, oxaloacetate => fructose-6P (module M00003, complete in this genome)]
1) Oxaloacetate <=> Phosphoenolpyruvate. GTP + Oxaloacetate <=> GDP + Phosphoenolpyruvate + CO2 (R00431, EC 4.1.1.32). Catalysed by phosphoenolpyruvate carboxykinase (GTP): R2APBS1_0612. Alternatively: ITP + Oxaloacetate <=> IDP + Phosphoenolpyruvate + CO2 (R00726, EC 4.1.1.32). Catalysed by phosphoenolpyruvate carboxykinase (GTP): R2APBS1_0612.
2) Phosphoenolpyruvate <=> 2-Phospho-D-glycerate. Reaction R00658 (R2APBS1_2290), as in step 9 of module M00001.
3) 2-Phospho-D-glycerate <=> 3-Phospho-D-glycerate. Reaction R01518 (R2APBS1_3753), as in step 8 of module M00001.
4) 3-Phospho-D-glycerate <=> 3-Phospho-D-glyceroyl phosphate. Reaction R01512 (R2APBS1_0559), as in step 7 of module M00001.
5) 3-Phospho-D-glyceroyl phosphate <=> D-Glyceraldehyde 3-phosphate. Reaction R01061 (R2APBS1_0549), as in step 6 of module M00001.
6) D-Glyceraldehyde 3-phosphate <=> Glycerone phosphate. Reaction R01015 (R2APBS1_2129), as in step 5 of module M00001.
7) Glycerone phosphate + D-Glyceraldehyde 3-phosphate <=> D-Fructose 1,6-bisphosphate. Reaction R01068 (R2APBS1_0553), as in step 4 of module M00001.
8) D-Fructose 1,6-bisphosphate <=> D-Fructose 6-phosphate. D-Fructose 1,6-bisphosphate + H2O <=> D-Fructose 6-phosphate + Orthophosphate (R00762, EC 3.1.3.11). Catalysed by fructose-1,6-bisphosphatase I: R2APBS1_0026.

[C5 isoprenoid biosynthesis, non-mevalonate pathway (module M00096, complete in this genome)]
1) D-Glyceraldehyde 3-phosphate + Pyruvate <=> 1-Deoxy-D-xylulose 5-phosphate. Pyruvate + D-Glyceraldehyde 3-phosphate <=> 1-Deoxy-D-xylulose 5-phosphate + CO2 (R05636, EC 2.2.1.7). Catalysed by 1-deoxy-D-xylulose-5-phosphate synthase: R2APBS1_3232.
2) 1-Deoxy-D-xylulose 5-phosphate <=> 2-C-Methyl-D-erythritol 4-phosphate. 2-C-Methyl-D-erythritol 4-phosphate + NADP+ <=> 1-Deoxy-D-xylulose 5-phosphate + NADPH + H+ (R05688, EC 1.1.1.267). Catalysed by 1-deoxy-D-xylulose-5-phosphate reductoisomerase: R2APBS1_1036.
3) 2-C-Methyl-D-erythritol 4-phosphate <=> 4-(Cytidine 5'-diphospho)-2-C-methyl-D-erythritol. 2-C-Methyl-D-erythritol 4-phosphate + CTP <=> 4-(Cytidine 5'-diphospho)-2-C-methyl-D-erythritol + Diphosphate (R05633, EC 2.7.7.60). Catalysed by 2-C-methyl-D-erythritol 4-phosphate cytidylyltransferase: R2APBS1_2288.
4) 4-(Cytidine 5'-diphospho)-2-C-methyl-D-erythritol <=> 2-Phospho-4-(cytidine 5'-diphospho)-2-C-methyl-D-erythritol. 4-(Cytidine 5'-diphospho)-2-C-methyl-D-erythritol + ATP <=> 2-Phospho-4-(cytidine 5'-diphospho)-2-C-methyl-D-erythritol + ADP (R05634, EC 2.7.1.148). Catalysed by 4-diphosphocytidyl-2-C-methyl-D-erythritol kinase: R2APBS1_0952.
5) 2-Phospho-4-(cytidine 5'-diphospho)-2-C-methyl-D-erythritol <=> 2-C-Methyl-D-erythritol 2,4-cyclodiphosphate. 2-Phospho-4-(cytidine 5'-diphospho)-2-C-methyl-D-erythritol <=> 2-C-Methyl-D-erythritol 2,4-cyclodiphosphate + CMP (R05637, EC 4.6.1.12). Catalysed by 2-C-methyl-D-erythritol 2,4-cyclodiphosphate synthase: R2APBS1_2287.
6) 2-C-Methyl-D-erythritol 2,4-cyclodiphosphate <=> 1-Hydroxy-2-methyl-2-butenyl 4-diphosphate. 2-C-Methyl-D-erythritol 2,4-cyclodiphosphate + 2 Reduced ferredoxin <=> 1-Hydroxy-2-methyl-2-butenyl 4-diphosphate + H2O + 2 Oxidized ferredoxin (R08689, EC 1.17.7.1). Catalysed by (E)-4-hydroxy-3-methylbut-2-enyl-diphosphate synthase: R2APBS1_2183. Alternatively: 1-Hydroxy-2-methyl-2-butenyl 4-diphosphate + H2O + Oxidized flavodoxin <=> 2-C-Methyl-D-erythritol 2,4-cyclodiphosphate + Reduced flavodoxin (R10859, EC 1.17.7.3). Catalysed by (E)-4-hydroxy-3-methylbut-2-enyl-diphosphate synthase: R2APBS1_2183.
7) 1-Hydroxy-2-methyl-2-butenyl 4-diphosphate <=> Isopentenyl diphosphate. 1-Hydroxy-2-methyl-2-butenyl 4-diphosphate + 2 Reduced ferredoxin + 2 H+ <=> Isopentenyl diphosphate + 2 Oxidized ferredoxin + H2O (R05884, EC 1.17.7.4). Catalysed by 4-hydroxy-3-methylbut-2-en-1-yl diphosphate reductase: R2APBS1_1240.
8) Isopentenyl diphosphate <=> Dimethylallyl diphosphate (R01123, EC 5.3.3.2). Catalysed by isopentenyl-diphosphate Delta-isomerase: R2APBS1_3948.

[Deoxyribonucleotide biosynthesis, ADP/GDP/CDP/UDP => dATP/dGTP/dCTP/dUTP (module M00053, complete in this genome)]
1) ADP <=> dADP. dADP + Thioredoxin disulfide + H2O <=> Thioredoxin + ADP (R02017, EC 1.17.4.1). Catalysed by ribonucleoside-diphosphate reductase alpha chain: R2APBS1_0415, R2APBS1_1901, R2APBS1_1902, R2APBS1_1903, R2APBS1_3606; ribonucleoside-diphosphate reductase beta chain: R2APBS1_3608.
2) dADP <=> dATP. ATP + dADP <=> ADP + dATP (R01137, EC 2.7.4.6). Catalysed by nucleoside-diphosphate kinase: R2APBS1_1777.
3) New starting compound: GDP <=> dGDP. dGDP + Thioredoxin disulfide + H2O <=> GDP + Thioredoxin (R02019, EC 1.17.4.1). Catalysed by ribonucleoside-diphosphate reductase alpha chain: R2APBS1_0415, R2APBS1_1901, R2APBS1_1902, R2APBS1_1903, R2APBS1_3606; ribonucleoside-diphosphate reductase beta chain: R2APBS1_3608.
4) dGDP <=> dGTP. ATP + dGDP <=> ADP + dGTP (R01857, EC 2.7.4.6). Catalysed by nucleoside-diphosphate kinase: R2APBS1_1777.
5) New starting compound: CDP <=> dCDP. dCDP + Thioredoxin disulfide + H2O <=> Thioredoxin + CDP (R02024, EC 1.17.4.1). Catalysed by ribonucleoside-diphosphate reductase alpha chain: R2APBS1_0415, R2APBS1_1901, R2APBS1_1902, R2APBS1_1903, R2APBS1_3606; ribonucleoside-diphosphate reductase beta chain: R2APBS1_3608.
6) dCDP <=> dCTP. ATP + dCDP <=> ADP + dCTP (R02326, EC 2.7.4.6). Catalysed by nucleoside-diphosphate kinase: R2APBS1_1777.
7) New starting compound: UDP <=> dUDP. dUDP + Thioredoxin disulfide + H2O <=> Thioredoxin + UDP (R02018, EC 1.17.4.1). Catalysed by ribonucleoside-diphosphate reductase alpha chain: R2APBS1_0415, R2APBS1_1901, R2APBS1_1902, R2APBS1_1903, R2APBS1_3606; ribonucleoside-diphosphate reductase beta chain: R2APBS1_3608.
8) dUDP <=> dUTP. ATP + dUDP <=> ADP + dUTP (R02331, EC 2.7.4.6). Catalysed by nucleoside-diphosphate kinase: R2APBS1_1777.

[Siroheme biosynthesis, glutamyl-tRNA => siroheme (module M00846, complete in this genome)]
1) L-Glutamyl-tRNA(Glu) <=> (S)-4-Amino-5-oxopentanoate. Reaction R04109 (R2APBS1_0949), as in step 2 of module M00121.
2) (S)-4-Amino-5-oxopentanoate <=> 5-Aminolevulinate. Reaction R02272 (R2APBS1_0384), as in step 3 of module M00121.
3) 5-Aminolevulinate <=> Porphobilinogen. Reaction R00036 (R2APBS1_3540), as in step 4 of module M00121.
4) Porphobilinogen <=> Hydroxymethylbilane. Reaction R00084 (R2APBS1_3913), as in step 5 of module M00121.
5) Hydroxymethylbilane <=> Uroporphyrinogen III. Reaction R03165 (R2APBS1_0326), as in step 6 of module M00121.
6) Uroporphyrinogen III <=> Precorrin 2. 2 S-Adenosyl-L-methionine + Uroporphyrinogen III <=> 2 S-Adenosyl-L-homocysteine + Precorrin 2 (R03194, EC 2.1.1.107). Catalysed by uroporphyrin-III C-methyltransferase / precorrin-2 dehydrogenase / sirohydrochlorin ferrochelatase: R2APBS1_1503; uroporphyrin-III C-methyltransferase: R2APBS1_0327.
7) Precorrin 2 <=> Sirohydrochlorin. Precorrin 2 + NAD+ <=> Sirohydrochlorin + NADH + H+ (R03947, EC 1.3.1.76). Catalysed by uroporphyrin-III C-methyltransferase / precorrin-2 dehydrogenase / sirohydrochlorin ferrochelatase: R2APBS1_1503.
8) Sirohydrochlorin <=> Siroheme. Siroheme + 2 H+ <=> Fe2+ + Sirohydrochlorin (R02864, EC 4.99.1.4). Catalysed by uroporphyrin-III C-methyltransferase / precorrin-2 dehydrogenase / sirohydrochlorin ferrochelatase: R2APBS1_1503.

[Arginine biosynthesis, glutamate => acetylcitrulline => arginine (module M00845, complete in this genome)]
1) L-Glutamate <=> N-Acetyl-L-glutamate. Acetyl-CoA + L-Glutamate <=> CoA + N-Acetyl-L-glutamate (R00259, EC 2.3.1.1). Catalysed by bifunctional N-acetylglutamate synthase/kinase: R2APBS1_1208.
2) N-Acetyl-L-glutamate <=> N-Acetyl-L-glutamate 5-phosphate. ATP + N-Acetyl-L-glutamate <=> ADP + N-Acetyl-L-glutamate 5-phosphate (R02649, EC 2.7.2.8). Catalysed by bifunctional N-acetylglutamate synthase/kinase: R2APBS1_1208.
3) N-Acetyl-L-glutamate 5-phosphate <=> N-Acetyl-L-glutamate 5-semialdehyde. N-Acetyl-L-glutamate 5-semialdehyde + Orthophosphate + NADP+ <=> N-Acetyl-L-glutamate 5-phosphate + NADPH + H+ (R03443, EC 1.2.1.38). Catalysed by N-acetyl-gamma-glutamyl-phosphate reductase: R2APBS1_1209.
4) N-Acetyl-L-glutamate 5-semialdehyde <=> N-Acetylornithine. N-Acetylornithine + 2-Oxoglutarate <=> N-Acetyl-L-glutamate 5-semialdehyde + L-Glutamate (R02283, EC 2.6.1.11). Catalysed by acetylornithine/N-succinyldiaminopimelate aminotransferase: R2APBS1_0382.
5) N-Acetylornithine + Carbamoyl phosphate <=> N-Acetyl-L-citrulline. Carbamoyl phosphate + N-Acetylornithine <=> Orthophosphate + N-Acetyl-L-citrulline (R07245, EC 2.1.3.9). Catalysed by N-acetylornithine carbamoyltransferase: R2APBS1_1203.
6) N-Acetyl-L-citrulline <=> L-Citrulline. N-Acetyl-L-citrulline + H2O <=> Acetate + L-Citrulline (R09107, EC 3.5.1.16). Catalysed by acetylornithine deacetylase: R2APBS1_1207.
7) L-Citrulline + L-Aspartate <=> N-(L-Arginino)succinate. ATP + L-Citrulline + L-Aspartate <=> AMP + Diphosphate + N-(L-Arginino)succinate (R01954, EC 6.3.4.5). Catalysed by argininosuccinate synthase: R2APBS1_1206.
8) N-(L-Arginino)succinate <=> L-Arginine + Fumarate. N-(L-Arginino)succinate <=> Fumarate + L-Arginine (R01086, EC 4.3.2.1). Catalysed by argininosuccinate lyase: R2APBS1_1210.

[PreQ1 biosynthesis, GTP => 7-Aminomethyl-7-deazaguanine (module M00988, complete in this genome)]
1) GTP <=> Formamidopyrimidine nucleoside triphosphate. Reaction R00428 (R2APBS1_0126, R2APBS1_0312, R2APBS1_1196), as in step 1 of module M00126.
2) Formamidopyrimidine nucleoside triphosphate <=> 2,5-Diaminopyrimidine nucleoside triphosphate. Reaction R05046 (R2APBS1_0126, R2APBS1_0312, R2APBS1_1196), as in step 2 of module M00126.
3) 2,5-Diaminopyrimidine nucleoside triphosphate <=> 2,5-Diamino-6-(5'-triphosphoryl-3',4'-trihydroxy-2'-oxopentyl)-amino-4-oxopyrimidine. Reaction R05048 (R2APBS1_0126, R2APBS1_0312, R2APBS1_1196), as in step 3 of module M00126.
4) 2,5-Diamino-6-(5'-triphosphoryl-3',4'-trihydroxy-2'-oxopentyl)-amino-4-oxopyrimidine <=> 7,8-Dihydroneopterin 3'-triphosphate. Reaction R04639 (R2APBS1_0126, R2APBS1_0312, R2APBS1_1196), as in step 4 of module M00126.
5) 7,8-Dihydroneopterin 3'-triphosphate <=> 6-Carboxy-5,6,7,8-tetrahydropterin. 7,8-Dihydroneopterin 3'-triphosphate + H2O <=> 6-Carboxy-5,6,7,8-tetrahydropterin + Acetaldehyde + Triphosphate (R09959, EC 4.1.2.50). Catalysed by 6-pyruvoyltetrahydropterin/6-carboxytetrahydropterin synthase: R2APBS1_3783.
6) 6-Carboxy-5,6,7,8-tetrahydropterin <=> 7-Carboxy-7-carbaguanine. 6-Carboxy-5,6,7,8-tetrahydropterin <=> 7-Carboxy-7-carbaguanine + Ammonia (R10002, EC 4.3.99.3). Catalysed by 7-carboxy-7-deazaguanine synthase: R2APBS1_0722.
7) 7-Carboxy-7-carbaguanine <=> 7-Cyano-7-carbaguanine. 2 ATP + Ammonia + 7-Carboxy-7-carbaguanine <=> 2 AMP + 2 Diphosphate + 7-Cyano-7-carbaguanine (R09978, EC 6.3.4.20). Catalysed by 7-cyano-7-deazaguanine synthase: R2APBS1_0723.
8) 7-Cyano-7-carbaguanine <=> 7-Aminomethyl-7-carbaguanine. 7-Aminomethyl-7-carbaguanine + 2 NADP+ <=> 7-Cyano-7-carbaguanine + 2 NADPH + 2 H+ (R07605, EC 1.7.1.13). Catalysed by 7-cyano-7-deazaguanine reductase: R2APBS1_3616.

[Shikimate pathway, phosphoenolpyruvate + erythrose-4P => chorismate (module M00022, complete in this genome)]
1) Phosphoenolpyruvate + D-Erythrose 4-phosphate <=> 2-Dehydro-3-deoxy-D-arabino-heptonate 7-phosphate. Phosphoenolpyruvate + D-Erythrose 4-phosphate + H2O <=> 2-Dehydro-3-deoxy-D-arabino-heptonate 7-phosphate + Orthophosphate (R01826, EC 2.5.1.54). Catalysed by 3-deoxy-7-phosphoheptulonate synthase: R2APBS1_1005, R2APBS1_1140.
2) 2-Dehydro-3-deoxy-D-arabino-heptonate 7-phosphate <=> 3-Dehydroquinate. 2-Dehydro-3-deoxy-D-arabino-heptonate 7-phosphate <=> 3-Dehydroquinate + Orthophosphate (R03083, EC 4.2.3.4). Catalysed by 3-dehydroquinate synthase: R2APBS1_0837.
3) 3-Dehydroquinate <=> 3-Dehydroshikimate. 3-Dehydroquinate <=> 3-Dehydroshikimate + H2O (R03084, EC 4.2.1.10). Catalysed by 3-dehydroquinate dehydratase II: R2APBS1_0341.
4) 3-Dehydroshikimate <=> Shikimate. Shikimate + NADP+ <=> 3-Dehydroshikimate + NADPH + H+ (R02413, EC 1.1.1.25). Catalysed by shikimate dehydrogenase: R2APBS1_3941.
5) Shikimate <=> Shikimate 3-phosphate. ATP + Shikimate <=> ADP + Shikimate 3-phosphate (R02412, EC 2.7.1.71). Catalysed by shikimate kinase: R2APBS1_0838.
6) Shikimate 3-phosphate <=> 5-O-(1-Carboxyvinyl)-3-phosphoshikimate. Phosphoenolpyruvate + Shikimate 3-phosphate <=> Orthophosphate + 5-O-(1-Carboxyvinyl)-3-phosphoshikimate (R03460, EC 2.5.1.19). Catalysed by 3-phosphoshikimate 1-carboxyvinyltransferase: R2APBS1_1615.
7) 5-O-(1-Carboxyvinyl)-3-phosphoshikimate <=> Chorismate. 5-O-(1-Carboxyvinyl)-3-phosphoshikimate <=> Chorismate + Orthophosphate (R01714, EC 4.2.3.5). Catalysed by chorismate synthase: R2APBS1_1341.

[UDP-MurNAc biosynthesis, Fru-6P => UDP-MurNAc (module M00995, complete in this genome)]
1) D-Fructose 6-phosphate <=> D-Glucosamine 6-phosphate. L-Glutamine + D-Fructose 6-phosphate <=> L-Glutamate + D-Glucosamine 6-phosphate (R00768, EC 2.6.1.16). Catalysed by glutamine---fructose-6-phosphate transaminase (isomerizing): R2APBS1_0134, R2APBS1_0566.
2) D-Glucosamine 6-phosphate <=> alpha-D-Glucosamine 1-phosphate. alpha-D-Glucosamine 1-phosphate <=> D-Glucosamine 6-phosphate (R02060, EC 5.4.2.10). Catalysed by phosphoglucosamine mutase: R2APBS1_2133.
3) alpha-D-Glucosamine 1-phosphate <=> N-Acetyl-alpha-D-glucosamine 1-phosphate. Acetyl-CoA + alpha-D-Glucosamine 1-phosphate <=> CoA + N-Acetyl-alpha-D-glucosamine 1-phosphate (R05332, EC 2.3.1.157). Catalysed by bifunctional UDP-N-acetylglucosamine pyrophosphorylase / glucosamine-1-phosphate N-acetyltransferase: R2APBS1_3771.
4) N-Acetyl-alpha-D-glucosamine 1-phosphate <=> UDP-N-acetyl-alpha-D-glucosamine. UTP + N-Acetyl-alpha-D-glucosamine 1-phosphate <=> Diphosphate + UDP-N-acetyl-alpha-D-glucosamine (R00416, EC 2.7.7.23). Catalysed by bifunctional UDP-N-acetylglucosamine pyrophosphorylase / glucosamine-1-phosphate N-acetyltransferase: R2APBS1_3771.
5) UDP-N-acetyl-alpha-D-glucosamine <=> UDP-N-acetyl-3-(1-carboxyvinyl)-D-glucosamine. Phosphoenolpyruvate + UDP-N-acetyl-alpha-D-glucosamine <=> UDP-N-acetyl-3-(1-carboxyvinyl)-D-glucosamine + Orthophosphate (R00660, EC 2.5.1.7). Catalysed by UDP-N-acetylglucosamine 1-carboxyvinyltransferase: R2APBS1_3130.
6) UDP-N-acetyl-3-(1-carboxyvinyl)-D-glucosamine <=> UDP-N-acetylmuramate. UDP-N-acetylmuramate + NAD+ <=> UDP-N-acetyl-3-(1-carboxyvinyl)-D-glucosamine + NADH + H+ (R03191, EC 1.3.1.98). Catalysed by UDP-N-acetylmuramate dehydrogenase: R2APBS1_2417. Alternatively: UDP-N-acetylmuramate + NADP+ <=> UDP-N-acetyl-3-(1-carboxyvinyl)-D-glucosamine + NADPH + H+ (R03192, EC 1.3.1.98). Catalysed by UDP-N-acetylmuramate dehydrogenase: R2APBS1_2417.
